S42_minglc_871_04-11-2021 (andreas-wagner-uzh/community-assembly-2022): Pentose and glucuronate interconversions
Organism: an organism or community that the file does not name
5 reactions.
The model file names no subsystems; reactions are grouped by the subsystem or pathway that their identifiers have in BiGG, VMH, KEGG or MetaCyc, so a group may be only a fragment of its pathway.

reaction | equation | compartment | EC | gene rule | PMID
R01481: L-Gulonate:NADP+ 6-oxidoreductase | NADP + Gulonate ⇌ NADPH + H+ + glcur | cytosol | - | - | -
R01904: Xylitol:NADP+ 4-oxidoreductase (L-xylulose-forming) | NADP + Xylitol ⇌ NADPH + H+ + xylu-L | cytosol | - | - | -
R07144: D-arabinitol:NADP+ oxidoreductase | NADP + D-Lyxitol ⇌ NADPH + H+ + D-Ribulose | cytosol | - | - | -
R01782: 2-Dehydro-3-deoxy-D-pentanoate glycoaldehyde-lyase | 2-Dehydro-3-deoxy-L-pentonate ⇌ Pyruvate + gcald | cytosol | - | - | -
R02640: L-Gulonate:NAD+ 3-oxidoreductase | NAD + Gulonate ⇌ NADH + H+ + 3dhguln | cytosol | - | - | -